One subsystem of . (ModelSEED/MicrobiomeNotebooks), a genome-scale metabolic model of Segatella copri DSM 18205: 76 reactions and 74 genes.
The model file names no subsystems; reactions are grouped by the subsystem or pathway that their identifiers have in BiGG, VMH, KEGG or MetaCyc, so a group may be only a fragment of its pathway.

reaction | equation | compartment | EC | gene rule | PMID
ADNt2r | H+ [extracellular] + Adenosine [extracellular] <=> H+ [cytosol] + Adenosine [cytosol] | several | - | IHFGKI_02565 | -
Transport of dicarboxylates, extracellular | H+ [extracellular] + Fumarate [extracellular] <=> H+ [cytosol] + Fumarate [cytosol] | several | 2.A.56.-.- | IHFGKI_09420 | -
Transport of succinate, extracellular | Succinate [extracellular] + H+ [extracellular] <=> Succinate [cytosol] + H+ [cytosol] | several | 2.A.56.-.- | IHFGKI_09420 | -
Lead (Pb+2) ABC transporter | H2O [cytosol] + ATP [cytosol] + Pb [cytosol] => ADP [cytosol] + Phosphate [cytosol] + H+ [cytosol] + Pb [extracellular] | several | - | IHFGKI_08905 or IHFGKI_12775 | -
phosphate ABC transporter permease protein | PPi [cytosol] + H+ [cytosol] => PPi [extracellular] + H+ [extracellular] | several | - | IHFGKI_07990 | -
Cadmium-translocating P-type ATPase | H2O [cytosol] + ATP [cytosol] + Cd2+ [cytosol] => ADP [cytosol] + Phosphate [cytosol] + H+ [cytosol] + Cd2+ [extracellular] | several | 3.6.3.3, 3.6.3.46, 3.A.3.-.- | IHFGKI_08905 or IHFGKI_12775 | -
INSt2r | H+ [extracellular] + Inosine [extracellular] <=> H+ [cytosol] + Inosine [cytosol] | several | - | IHFGKI_02565 | -
Na+/glutamate symport | L-Glutamate [extracellular] + Na+ [extracellular] <=> L-Glutamate [cytosol] + Na+ [cytosol] | several | - | IHFGKI_09045 | -
GLUt2 | L-Glutamate [extracellular] + H+ [extracellular] <=> L-Glutamate [cytosol] + H+ [cytosol] | several | - | IHFGKI_09045 | -
Transport of cytidine, extracellular | H+ [extracellular] + Cytidine [extracellular] <=> H+ [cytosol] + Cytidine [cytosol] | several | - | IHFGKI_02565 | -
Transport of thymidine, extracellular | H+ [extracellular] + Thymidine [extracellular] <=> H+ [cytosol] + Thymidine [cytosol] | several | - | IHFGKI_02565 | -
chromate transport out via proton antiport | H+ [extracellular] + chromate [cytosol] <=> H+ [cytosol] + chromate [extracellular] | several | 2.A.51.-.- | IHFGKI_02555 or IHFGKI_02560 or IHFGKI_10825 or IHFGKI_10830 | -
Ammonia transport via diffusion | NH3 [extracellular] <=> NH3 [cytosol] | several | - | IHFGKI_09400 or IHFGKI_09565 | -
potassium irreversible transport via proton symporter | H+ [extracellular] + K+ [extracellular] <=> H+ [cytosol] + K+ [cytosol] | several | 2.A.37.-.- | IHFGKI_05555 or IHFGKI_09975 or IHFGKI_09970 | -
phosphate-transporting ATPase | H2O [cytosol] + ATP [cytosol] + Phosphate [extracellular] => ADP [cytosol] + 2 Phosphate [cytosol] + H+ [cytosol] | several | 3.6.3.27, 3.A.1.7.-, 7.3.2.1 | IHFGKI_00305 or IHFGKI_02585 or IHFGKI_05815 or IHFGKI_09110 or IHFGKI_09305 or IHFGKI_09980 or IHFGKI_09985 or IHFGKI_11340 or IHFGKI_11975 or IHFGKI_11990 or IHFGKI_12000 | -
Transport of deoxyadenosine, extracellular | H+ [extracellular] + Deoxyadenosine [extracellular] <=> H+ [cytosol] + Deoxyadenosine [cytosol] | several | - | IHFGKI_02565 or IHFGKI_02565 | -
zinc transport via ABC system | H2O [cytosol] + ATP [cytosol] + Zn2+ [extracellular] => ADP [cytosol] + Phosphate [cytosol] + Zn2+ [cytosol] + H+ [cytosol] | several | 3.A.1.15.-, 7.2.2.s | IHFGKI_01350 and IHFGKI_01355 and IHFGKI_00705 | -
Uridine permease | H+ [extracellular] + Uridine [extracellular] <=> H+ [cytosol] + Uridine [cytosol] | several | - | IHFGKI_02565 | -
Transport of deoxycytidine, extracellular | H+ [extracellular] + Deoxycytidine [extracellular] <=> H+ [cytosol] + Deoxycytidine [cytosol] | several | - | IHFGKI_02565 | -
Galactitol transport via PEP:Pyr PTS | Phosphoenolpyruvate [cytosol] + Dulcose [extracellular] <=> Pyruvate [cytosol] + Galactitol 1-phosphate [cytosol] | several | - | IHFGKI_00910 | -
pyruvate reversible transport via proton symport | Pyruvate [extracellular] + H+ [extracellular] <=> Pyruvate [cytosol] + H+ [cytosol] | several | - | - | -
D-xylose transport in via proton symport | H+ [extracellular] + Xylose [extracellular] <=> H+ [cytosol] + Xylose [cytosol] | several | - | IHFGKI_13220 or IHFGKI_00410 | -
Aspartate-H+ symport | L-Aspartate [extracellular] + H+ [extracellular] <=> L-Aspartate [cytosol] + H+ [cytosol] | several | - | IHFGKI_09045 | -
L-alanine transport in via proton symport | L-Alanine [extracellular] + H+ [extracellular] <=> L-Alanine [cytosol] + H+ [cytosol] | several | - | IHFGKI_01465 | -
Alanine-Sodium symporter | L-Alanine [extracellular] + Na+ [extracellular] <=> L-Alanine [cytosol] + Na+ [cytosol] | several | - | IHFGKI_01465 | -
D-glucuronate transport via proton symport, reversible | H+ [extracellular] + Glucuronate [extracellular] <=> H+ [cytosol] + Glucuronate [cytosol] | several | 2.A.1.14.- | IHFGKI_00920 | -
Xanthine ion-coupled transport | H+ [extracellular] + XAN [extracellular] <=> H+ [cytosol] + XAN [cytosol] | several | 2.A.40.-.- | IHFGKI_13095 | -
NADH dehydrogenase (ubiquinone-8 & 3.5 protons) | NADH [cytosol] + 4.5 H+ [cytosol] + Ubiquinone-8 [cytosol] => NAD [cytosol] + 3.5 H+ [extracellular] + Ubiquinol-8 [cytosol] | several | 1.6.5.3 | IHFGKI_02350 and IHFGKI_02365 and IHFGKI_02380 and IHFGKI_02375 and IHFGKI_02355 and IHFGKI_02385 and IHFGKI_02370 and IHFGKI_02340 and IHFGKI_02360 and IHFGKI_02345 and IHFGKI_02350 | -
D-galacturonate transport via proton symport, reversible | H+ [extracellular] + D-Galacturonate [extracellular] <=> H+ [cytosol] + D-Galacturonate [cytosol] | several | 2.A.1.14.- | IHFGKI_00920 | -
D-alanine transport via proton symport | H+ [extracellular] + D-Alanine [extracellular] <=> H+ [cytosol] + D-Alanine [cytosol] | several | 2.A.3.1.- | IHFGKI_01465 | -
D-galactose transport in via proton symport | H+ [extracellular] + Galactose [extracellular] <=> H+ [cytosol] + Galactose [cytosol] | several | - | IHFGKI_14260 | -
L-lactate reversible transport via proton symport | H+ [extracellular] + L-Lactate [extracellular] <=> H+ [cytosol] + L-Lactate [cytosol] | several | - | IHFGKI_09995 | -
Inorganic phosphate transporter | Phosphate [cytosol] + H+ [cytosol] => Phosphate [extracellular] + H+ [extracellular] | several | 2.A.20.-.- | IHFGKI_07990 | -
Proton sodium antiport | H+ [cytosol] + Na+ [extracellular] <=> H+ [extracellular] + Na+ [cytosol] | several | - | IHFGKI_09050 or IHFGKI_09875 or IHFGKI_03255 or IHFGKI_10400 | -
phosphonate-transporting ATPase | H2O [cytosol] + ATP [cytosol] + Phosphonate [extracellular] => ADP [cytosol] + Phosphate [cytosol] + H+ [cytosol] + Phosphonate [cytosol] | several | 3.6.3.28, 7.3.2.2 | IHFGKI_11450 | -
Guanosine ion-coupled transport | H+ [extracellular] + Guanosine [extracellular] <=> H+ [cytosol] + Guanosine [cytosol] | several | - | IHFGKI_02565 | -
D-malate transport in via proton symport | H+ [extracellular] + D-Malate [extracellular] <=> H+ [cytosol] + D-Malate [cytosol] | several | - | IHFGKI_09420 | -
phosphate transport in/out via three Na+ symporter | Phosphate [extracellular] + 3 Na+ [extracellular] => Phosphate [cytosol] + 3 Na+ [cytosol] | several | 2.A.58.-.- | IHFGKI_11730 or IHFGKI_11935 | -
sulfate transport in via proton symport | Sulfate [extracellular] + H+ [extracellular] <=> Sulfate [cytosol] + H+ [cytosol] | several | 2.A.53.-.- | IHFGKI_06415 | -
Vitamin ABC transport | H2O [cytosol] + ATP [cytosol] + Vitamin B12 [extracellular] => ADP [cytosol] + Phosphate [cytosol] + H+ [cytosol] + Vitamin B12 [cytosol] | several | - | IHFGKI_11340 and IHFGKI_06480 and IHFGKI_06475 | -
Potassium uptake | K+ [extracellular] <=> K+ [cytosol] | several | 1.A.1.-.- | IHFGKI_02235 | -
L-rhamnose transport via proton symport | H+ [extracellular] + L-Rhamnose [extracellular] <=> H+ [cytosol] + L-Rhamnose [cytosol] | several | - | IHFGKI_09075 | -
L-lysine transport out via proton antiport reversible | L-Lysine [cytosol] + H+ [extracellular] => L-Lysine [extracellular] + H+ [cytosol] | several | - | IHFGKI_01955 or IHFGKI_00545 or IHFGKI_00550 | -
adenine transport in via proton symport | H+ [extracellular] + Adenine [extracellular] <=> H+ [cytosol] + Adenine [cytosol] | several | - | IHFGKI_02565 | -
Adenosylcobalamin transport via ABC system (periplasm) | H2O [cytosol] + ATP [cytosol] + Calomide [extracellular] => ADP [cytosol] + Phosphate [cytosol] + H+ [cytosol] + Calomide [cytosol] | several | 3.6.3.33 | IHFGKI_11340 and IHFGKI_06480 and IHFGKI_06475 | -
deoxyuridine transport in via proton symport (periplasm) | H+ [extracellular] + Deoxyuridine [extracellular] <=> H+ [cytosol] + Deoxyuridine [cytosol] | several | - | IHFGKI_02565 | -
Cob(1)alamin transport via ABC system (periplasm) | H2O [cytosol] + ATP [cytosol] + Cbl [extracellular] => ADP [cytosol] + Phosphate [cytosol] + H+ [cytosol] + Cbl [cytosol] | several | 3.6.3.33 | IHFGKI_11340 and IHFGKI_06480 and IHFGKI_06475 | -
deoxyinosine transport in via proton symport (periplasm) | H+ [extracellular] + Deoxyinosine [extracellular] <=> H+ [cytosol] + Deoxyinosine [cytosol] | several | - | IHFGKI_02565 | -
deoxyguanosine transport in via proton symport (periplasm) | H+ [extracellular] + Deoxyguanosine [extracellular] <=> H+ [cytosol] + Deoxyguanosine [cytosol] | several | - | IHFGKI_02565 | -
hydrogenase (ubiquinone-8: 2 protons) (periplasm) | 2 H+ [cytosol] + H2 [cytosol] + Ubiquinone-8 [cytosol] => 2 H+ [extracellular] + Ubiquinol-8 [cytosol] | several | 1.18.99.1 | IHFGKI_08100 | -
chloride (Cl-1) transport via diffusion (extracellular to periplasm) | Cl- [extracellular] <=> Cl- [cytosol] | several | - | IHFGKI_01970 | -
Mercury (Hg+2) ABC transporter (periplasm) | H2O [cytosol] + ATP [cytosol] + Hg2+ [cytosol] => ADP [cytosol] + Phosphate [cytosol] + H+ [cytosol] + Hg2+ [extracellular] | several | - | IHFGKI_08905 or IHFGKI_12775 | -
rxa45615_c | 2 H+ [cytosol] + 3 Na+ [cytosol] + 2 Reducedferredoxin [cytosol] + Methanophenazine [cytosol] <=> 2 H+ [extracellular] + 3 Na+ [extracellular] + 2 Oxidizedferredoxin [cytosol] + Dihydromethanophenazine [cytosol] | several | - | IHFGKI_05575 or IHFGKI_05580 or IHFGKI_05590 or IHFGKI_05570 or IHFGKI_05595 or IHFGKI_05585 | -
H2Ot5 | H2O [extracellular] <=> H2O [cytosol] | several | - | - | -
Tetrathionate transport in via proton symport | H+ [extracellular] + Tetrathionate [extracellular] <=> H+ [cytosol] + Tetrathionate [cytosol] | several | - | - | -
acetate reversible transport via proton symport | Acetate [extracellular] + H+ [extracellular] <=> Acetate [cytosol] + H+ [cytosol] | several | 2.A.1.13.- | - | -
ATP phosphohydrolase (ferric-ion-transporting) | H2O [cytosol] + ATP [cytosol] + fe3 [extracellular] => ADP [cytosol] + Phosphate [cytosol] + H+ [cytosol] + fe3 [cytosol] | several | 3.6.3.30, 7.2.2.e | - | -
O2 transport via diffusion | O2 [extracellular] => O2 [cytosol] | several | - | - | -
Methanol diffusion | Methanol [extracellular] <=> Methanol [cytosol] | several | - | - | -
CO2 transporter via diffusion | CO2 [extracellular] <=> CO2 [cytosol] | several | - | - | -
acetaldehyde transport via diffusion (extracellular to periplasm) | Acetaldehyde [cytosol] <=> Acetaldehyde [extracellular] | several | - | - | -
hydrogen transport via diffusion (extracellular to periplasm) | H2 [cytosol] <=> H2 [extracellular] | several | - | - | -
D-lactate transport via proton symport (periplasm) | H+ [extracellular] + D-Lactate [extracellular] <=> H+ [cytosol] + D-Lactate [cytosol] | several | - | - | -
h2s transport (periplasm) | H2S [cytosol] <=> H2S [extracellular] | several | - | - | -
sulfite transport via diffusion (extracellular to periplasm) | Sulfite [cytosol] <=> Sulfite [extracellular] | several | - | - | -
thiosulfate transport via diffusion (extracellular to periplasm) | H2S2O3 [cytosol] <=> H2S2O3 [extracellular] | several | - | - | -
melibiose transport in via symport | H+ [extracellular] + Melibiose [extracellular] => H+ [cytosol] + Melibiose [cytosol] | several | - | - | -
Copper transport via ABC system | H2O [cytosol] + ATP [cytosol] + Cu2+ [extracellular] => ADP [cytosol] + Phosphate [cytosol] + Cu2+ [cytosol] + H+ [cytosol] | several | - | IHFGKI_08905 or IHFGKI_12775 | -
Copper-transporting ATPase | H2O [cytosol] + ATP [cytosol] + Cu2+ [cytosol] => ADP [cytosol] + Phosphate [cytosol] + Cu2+ [extracellular] + H+ [cytosol] | several | 3.6.3.-, 3.6.3.4, 3.A.3.-.- | IHFGKI_08905 or IHFGKI_12775 | -
iron (II) transport via ABC system | H2O [cytosol] + ATP [cytosol] + Fe2+ [extracellular] => ADP [cytosol] + Phosphate [cytosol] + H+ [cytosol] + Fe2+ [cytosol] | several | - | IHFGKI_02115 | -
iron (II) transport via diffusion (extracellular to periplasm) | Fe2+ [cytosol] <=> Fe2+ [extracellular] | several | - | IHFGKI_02115 or IHFGKI_02115 | -
cytochrome-bd oxidase (2 protons translocated) | 0.5 O2 [cytosol] + 4 H+ [cytosol] + cytochrome-bd-red [cytosol] => H2O [cytosol] + 2 H+ [extracellular] + cytochrome-bd-ox [cytosol] | several | - | IHFGKI_08100 and IHFGKI_08105 | -
cytochrome-bd reductase (ubiquinol: 2 protons) | Ubiquinol-8 [cytosol] + cytochrome-bd-ox [cytosol] => 2 H+ [extracellular] + Ubiquinone-8 [cytosol] + cytochrome-bd-red [cytosol] | several | - | IHFGKI_08100 and IHFGKI_08105 | -
cytochrome-bd reductase (menaquinol: 2 protons) | Menaquinol 8 [cytosol] + cytochrome-bd-ox [cytosol] => 2 H+ [extracellular] + Menaquinone 8 [cytosol] + cytochrome-bd-red [cytosol] | several | - | IHFGKI_08100 and IHFGKI_08105 | -
TRANS-RXN-213.ce | Formate [cytosol] + Oxalate [extracellular] <=> Formate [extracellular] + Oxalate [cytosol] | several | - | IHFGKI_02460 or IHFGKI_02470 | -
formate transport in via proton symport | Formate [extracellular] + H+ [extracellular] <=> Formate [cytosol] + H+ [cytosol] | several | - | - | -

Subsystem: Transport